Fructose and mannose metabolism in Streptococcus australis ERR2221360
Subsystem of AGORA2 Streptococcus australis ERR2221360, a genome-scale metabolic model of Streptococcus australis ERR2221360, version 2.01. It holds 4 reactions and 4 genes.

1. D-Fructose 1-Phosphate D-Glyceraldehyde-3-Phosphate-Lyase (FBA2), EC 4.1.2.13
   D-Fructose 1-phosphate ⇌ Dihydroxyacetone phosphate + D-Glyceraldehyde  (cytosol)
   Genes: ERR2221360.contigs.RAST.CDS.640

2. Hexokinase (D-Fructose:ATP) (HEX7), EC 2.7.1.1, 2.7.1.4
   ATP + D-Fructose → ADP + D-Fructose 6-phosphate + proton  (cytosol)
   Genes: ERR2221360.contigs.RAST.CDS.1190

3. D-Fructose-6-phosphate D-erythrose-4-phosphate-lyase (F6PE4PL), EC 4.1.2.22
   D-Fructose 6-phosphate + hydrogenphosphate → Acetyl phosphate + D-Erythrose 4-phosphate + Water  (cytosol)
   Genes: ERR2221360.contigs.RAST.CDS.1168

4. Mannose-6-Phosphate Isomerase (MAN6PI), EC 5.3.1.8
   D-Mannose 6-phosphate ⇌ D-Fructose 6-phosphate  (cytosol)
   Genes: ERR2221360.contigs.RAST.CDS.1194